Cofactor and Prosthetic Group Biosynthesis in Nakamurella multipartita DSM 44233
Subsystem of KBase model GCF_000024365.1, a genome-scale metabolic model of Nakamurella multipartita DSM 44233. It holds 5 reactions and 11 genes.
The model file names no subsystems; reactions are grouped by the subsystem or pathway that their identifiers have in BiGG, VMH, KEGG or MetaCyc, so a group may be only a fragment of its pathway.

reaction | equation | compartment | EC | gene rule | PMID
rxn05293_c0: 2C-methyl-D-erythritol 2,4 cyclodiphosphate dehydratase | NADH + H+ + 2-C-methyl-D-erythritol2-4-cyclodiphosphate => H2O + NAD + 1-Hydroxy-2-methyl-2-butenyl 4-diphosphate | cytosol | - | NAMU_RS10865 | -
rxn09310_c0: thiazole phosphate synthesis | ATP + L-Tyrosine + L-Cysteine + 1-deoxy-D-xylulose5-phosphate => H2O + CO2 + PPi + AMP + L-Alanine + 2 H+ + 4-Methyl-5--2-phosphoethyl-thiazole + 4-Hydroxy-benzylalcohol | cytosol | - | NAMU_RS25785 and NAMU_RS15450 and NAMU_RS23760 and NAMU_RS07205 and NAMU_RS03895 and NAMU_RS24205 and NAMU_RS24060 and NAMU_RS10635 and NAMU_RS24210 | -
rxn04046_c0: Cobalt-precorrin-2 C(20)-methyltransferase | S-Adenosyl-L-methionine + 2 H+ + Cobalt-precorrin 2 <=> S-Adenosyl-homocysteine + Cobalt-precorrin 3 | cytosol | 2.1.1.151 | NAMU_RS00750 | -
rxn08131_c0: 4-amino-2-methyl-5-phosphomethylpyrimidine synthetase | H2O + NAD + AIR => NADH + 2 Formate + 4 H+ + 4-Amino-5-phosphomethyl-2-methylpyrimidine | cytosol | - | - | -
rxn10094_c0: S-adenosylmethione:2-demethylmenaquinone methyltransferase | S-Adenosyl-L-methionine + 2-Demethylmenaquinone 8 => S-Adenosyl-homocysteine + H+ + Menaquinone 8 | cytosol | - | - | -

Genes: NAMU_RS10865, NAMU_RS25785, NAMU_RS15450, NAMU_RS23760, NAMU_RS07205, NAMU_RS03895, NAMU_RS24205, NAMU_RS24060, NAMU_RS10635, NAMU_RS24210, NAMU_RS00750